Transport, Vacuolar in Janthinobacterium agaricidamnosum NBRC 102515 = DSM 9628
Subsystem of KBase model GCF_000723165.1, a genome-scale metabolic model of Janthinobacterium agaricidamnosum NBRC 102515 = DSM 9628. It holds 3 reactions and 2 genes.
The model file names no subsystems; reactions are grouped by the subsystem or pathway that their identifiers have in BiGG, VMH, KEGG or MetaCyc, so a group may be only a fragment of its pathway.

1. H2Ot5 (rxn05319_c0)
   H2O [cytosol] => H2O [extracellular space]

2. GLUt2 (rxn05297_c0)
   L-Glutamate [extracellular space] + H+ [extracellular space] <=> L-Glutamate [cytosol] + H+ [cytosol]
   Genes: GJA_RS00930

3. L-lysine transport out via proton antiport reversible (rxn05305_c0)
   L-Lysine [cytosol] + H+ [extracellular space] <=> L-Lysine [extracellular space] + H+ [cytosol]
   Genes: GJA_RS08360

Genes: GJA_RS00930, GJA_RS08360